One subsystem of ecModel (SysBioChalmers/EnzymeConstrained_humanModels), a genome-scale metabolic model of Homo sapiens: 293 reactions and 6 genes (part 1 of 2).

reaction | equation | compartment | EC | gene rule | PMID
HMR_2778 | L-carnitine [cytosol] + O-acetylcarnitine [endoplasmic reticulum] => L-carnitine [endoplasmic reticulum] + O-acetylcarnitine [cytosol] | several | - | SLC22A5 | -
HMR_2825 | L-carnitine [endoplasmic reticulum] + L-oleoylcarnitine [cytosol] => L-carnitine [cytosol] + L-oleoylcarnitine [endoplasmic reticulum] | several | - | SLC22A5 | -
HMR_2783 | L-carnitine [cytosol] + malonyl-carnitin [endoplasmic reticulum] => L-carnitine [endoplasmic reticulum] + malonyl-carnitin [cytosol] | several | - | SLC25A20 or SLC25A29 | -
HMR_2829 | (9E)-octadecenoylcarnitine [cytosol] + L-carnitine [endoplasmic reticulum] => (9E)-octadecenoylcarnitine [endoplasmic reticulum] + L-carnitine [cytosol] | several | - | SLC22A5 | -
(No1) | (9E)-octadecenoylcarnitine [endoplasmic reticulum] + CoA [endoplasmic reticulum] + 7.215e-06 prot_P43155 [extracellular] => (9E)-octadecenoyl-CoA [endoplasmic reticulum] + L-carnitine [endoplasmic reticulum] | several | - | CRAT | -
HMR_2833 | (6Z,9Z)-octadecadienoylcarnitine [cytosol] + L-carnitine [endoplasmic reticulum] => (6Z,9Z)-octadecadienoylcarnitine [endoplasmic reticulum] + L-carnitine [cytosol] | several | - | SLC22A5 | -
(No1) | (6Z,9Z)-octadecadienoylcarnitine [endoplasmic reticulum] + CoA [endoplasmic reticulum] + 7.215e-06 prot_P43155 [extracellular] => (6Z,9Z)-octadecadienoyl-CoA [endoplasmic reticulum] + L-carnitine [endoplasmic reticulum] | several | - | CRAT | -
HMR_2845 | (8Z,11Z)-eicosadienoylcarnitine [cytosol] + L-carnitine [endoplasmic reticulum] => (8Z,11Z)-eicosadienoylcarnitine [endoplasmic reticulum] + L-carnitine [cytosol] | several | - | SLC22A5 | -
(reversible) | (8Z,11Z)-eicosadienoylcarnitine [endoplasmic reticulum] + L-carnitine [cytosol] => (8Z,11Z)-eicosadienoylcarnitine [cytosol] + L-carnitine [endoplasmic reticulum] | several | - | SLC22A5 | -
HMR_2847 | (5Z,8Z,11Z)-eicosatrienoylcarnitine [cytosol] + L-carnitine [endoplasmic reticulum] => (5Z,8Z,11Z)-eicosatrienoylcarnitine [endoplasmic reticulum] + L-carnitine [cytosol] | several | - | SLC22A5 | -
(reversible) | (5Z,8Z,11Z)-eicosatrienoylcarnitine [endoplasmic reticulum] + L-carnitine [cytosol] => (5Z,8Z,11Z)-eicosatrienoylcarnitine [cytosol] + L-carnitine [endoplasmic reticulum] | several | - | SLC22A5 | -
HMR 2861 | (6Z,9Z,12Z,15Z)-octadecatetraenoylcarnitine [cytosol] + L-carnitine [endoplasmic reticulum] => (6Z,9Z,12Z,15Z)-octadecatetraenoylcarnitine [endoplasmic reticulum] + L-carnitine [cytosol] | several | - | SLC22A5 | -
(reversible) | (6Z,9Z,12Z,15Z)-octadecatetraenoylcarnitine [endoplasmic reticulum] + L-carnitine [cytosol] => (6Z,9Z,12Z,15Z)-octadecatetraenoylcarnitine [cytosol] + L-carnitine [endoplasmic reticulum] | several | - | SLC22A5 | -
HMR_2863 | (8Z,11Z,14Z,17Z)-eicosatetraenoylcarnitine [cytosol] + L-carnitine [endoplasmic reticulum] => (8Z,11Z,14Z,17Z)-eicosatetraenoylcarnitine [endoplasmic reticulum] + L-carnitine [cytosol] | several | - | SLC22A5 | -
(reversible) | (8Z,11Z,14Z,17Z)-eicosatetraenoylcarnitine [endoplasmic reticulum] + L-carnitine [cytosol] => (8Z,11Z,14Z,17Z)-eicosatetraenoylcarnitine [cytosol] + L-carnitine [endoplasmic reticulum] | several | - | SLC22A5 | -
HMR 2865 | (5Z,8Z,11Z,14Z,17Z)-eicosapentaenoylcarnitine [cytosol] + L-carnitine [endoplasmic reticulum] => (5Z,8Z,11Z,14Z,17Z)-eicosapentaenoylcarnitine [endoplasmic reticulum] + L-carnitine [cytosol] | several | - | SLC22A5 | -
(reversible) | (5Z,8Z,11Z,14Z,17Z)-eicosapentaenoylcarnitine [endoplasmic reticulum] + L-carnitine [cytosol] => (5Z,8Z,11Z,14Z,17Z)-eicosapentaenoylcarnitine [cytosol] + L-carnitine [endoplasmic reticulum] | several | - | SLC22A5 | -
HMR_2867 | (7Z,10Z,13Z,16Z,19Z)-docosapentaenoylcarnitine [cytosol] + L-carnitine [endoplasmic reticulum] => (7Z,10Z,13Z,16Z,19Z)-docosapentaenoylcarnitine [endoplasmic reticulum] + L-carnitine [cytosol] | several | - | SLC22A5 | -
(reversible) | (7Z,10Z,13Z,16Z,19Z)-docosapentaenoylcarnitine [endoplasmic reticulum] + L-carnitine [cytosol] => (7Z,10Z,13Z,16Z,19Z)-docosapentaenoylcarnitine [cytosol] + L-carnitine [endoplasmic reticulum] | several | - | SLC22A5 | -
HMR_2871 | (11Z,14Z,17Z)-eicosatrienoylcarnitine [cytosol] + L-carnitine [endoplasmic reticulum] => (11Z,14Z,17Z)-eicosatrienoylcarnitine [endoplasmic reticulum] + L-carnitine [cytosol] | several | - | SLC22A5 | -
(reversible) | (11Z,14Z,17Z)-eicosatrienoylcarnitine [endoplasmic reticulum] + L-carnitine [cytosol] => (11Z,14Z,17Z)-eicosatrienoylcarnitine [cytosol] + L-carnitine [endoplasmic reticulum] | several | - | SLC22A5 | -
HMR_2873 | 13,16,19-docosatrienoylcarnitine [cytosol] + L-carnitine [endoplasmic reticulum] => 13,16,19-docosatrienoylcarnitine [endoplasmic reticulum] + L-carnitine [cytosol] | several | - | SLC22A5 | -
(reversible) | 13,16,19-docosatrienoylcarnitine [endoplasmic reticulum] + L-carnitine [cytosol] => 13,16,19-docosatrienoylcarnitine [cytosol] + L-carnitine [endoplasmic reticulum] | several | - | SLC22A5 | -
HMR_2875 | 10,13,16,19-docosatetraenoylcarnitine [cytosol] + L-carnitine [endoplasmic reticulum] => 10,13,16,19-docosatetraenoylcarnitine [endoplasmic reticulum] + L-carnitine [cytosol] | several | - | SLC22A5 | -
(reversible) | 10,13,16,19-docosatetraenoylcarnitine [endoplasmic reticulum] + L-carnitine [cytosol] => 10,13,16,19-docosatetraenoylcarnitine [cytosol] + L-carnitine [endoplasmic reticulum] | several | - | SLC22A5 | -
HMR_2878 | 12,15,18,21-tetracosatetraenoylcarnitine [cytosol] + L-carnitine [endoplasmic reticulum] => 12,15,18,21-tetracosatetraenoylcarnitine [endoplasmic reticulum] + L-carnitine [cytosol] | several | - | SLC22A5 | -
(reversible) | 12,15,18,21-tetracosatetraenoylcarnitine [endoplasmic reticulum] + L-carnitine [cytosol] => 12,15,18,21-tetracosatetraenoylcarnitine [cytosol] + L-carnitine [endoplasmic reticulum] | several | - | SLC22A5 | -
HMR_2898 | (4Z,7Z,10Z,13Z,16Z)-docosapentaenoylcarnitine [cytosol] + L-carnitine [endoplasmic reticulum] => (4Z,7Z,10Z,13Z,16Z)-docosapentaenoylcarnitine [endoplasmic reticulum] + L-carnitine [cytosol] | several | - | SLC22A5 | -
(reversible) | (4Z,7Z,10Z,13Z,16Z)-docosapentaenoylcarnitine [endoplasmic reticulum] + L-carnitine [cytosol] => (4Z,7Z,10Z,13Z,16Z)-docosapentaenoylcarnitine [cytosol] + L-carnitine [endoplasmic reticulum] | several | - | SLC22A5 | -
HMR_2902 | (13Z,16Z)-docosadienoylcarnitine [cytosol] + L-carnitine [endoplasmic reticulum] => (13Z,16Z)-docosadienoylcarnitine [endoplasmic reticulum] + L-carnitine [cytosol] | several | - | SLC22A5 | -
(reversible) | (13Z,16Z)-docosadienoylcarnitine [endoplasmic reticulum] + L-carnitine [cytosol] => (13Z,16Z)-docosadienoylcarnitine [cytosol] + L-carnitine [endoplasmic reticulum] | several | - | SLC22A5 | -
HMR_2904 | 10,13,16-docosatrienoylcarnitine [cytosol] + L-carnitine [endoplasmic reticulum] => 10,13,16-docosatrienoylcarnitine [endoplasmic reticulum] + L-carnitine [cytosol] | several | - | SLC22A5 | -
(reversible) | 10,13,16-docosatrienoylcarnitine [endoplasmic reticulum] + L-carnitine [cytosol] => 10,13,16-docosatrienoylcarnitine [cytosol] + L-carnitine [endoplasmic reticulum] | several | - | SLC22A5 | -
HMR_2913 | (15Z)-tetracosenoylcarnitine [cytosol] + L-carnitine [endoplasmic reticulum] => (15Z)-tetracosenoylcarnitine [endoplasmic reticulum] + L-carnitine [cytosol] | several | - | SLC22A5 | -
(reversible) | (15Z)-tetracosenoylcarnitine [endoplasmic reticulum] + L-carnitine [cytosol] => (15Z)-tetracosenoylcarnitine [cytosol] + L-carnitine [endoplasmic reticulum] | several | - | SLC22A5 | -
(reversible) (arm) | (15Z)-tetracosenoylcarnitine + CoA => pmet_HMR_2912_REV | cytosol | - | CPT1A or CPT1B | -
(reversible) (No1) | 0.0057438 prot_P50416 [extracellular] + pmet_HMR_2912_REV [cytosol] => (15Z)-tetracosenoyl-CoA [cytosol] + L-carnitine [cytosol] | several | - | CPT1A | -
(arm) | (15Z)-tetracosenoyl-CoA + L-carnitine => pmet_HMR_2912 | cytosol | - | CPT1A or CPT1B | -
(No1) | 0.0057438 prot_P50416 [extracellular] + pmet_HMR_2912 [cytosol] => (15Z)-tetracosenoylcarnitine [cytosol] + CoA [cytosol] | several | - | CPT1A | -
(No2) | 0.0057438 prot_Q92523 [extracellular] + pmet_HMR_2912 [cytosol] => (15Z)-tetracosenoylcarnitine [cytosol] + CoA [cytosol] | several | - | CPT1B | -
HMR_2787 | dodecanoylcarnitine [endoplasmic reticulum] + L-carnitine [cytosol] => dodecanoylcarnitine [cytosol] + L-carnitine [endoplasmic reticulum] | several | - | SLC22A5 | -
(reversible) | dodecanoylcarnitine [cytosol] + L-carnitine [endoplasmic reticulum] => dodecanoylcarnitine [endoplasmic reticulum] + L-carnitine [cytosol] | several | - | SLC22A5 | -
(No1) | CoA [endoplasmic reticulum] + dodecanoylcarnitine [endoplasmic reticulum] + 7.215e-06 prot_P43155 [extracellular] => lauroyl-CoA [endoplasmic reticulum] + L-carnitine [endoplasmic reticulum] | several | - | CRAT | -
(reversible) (No1) | lauroyl-CoA [endoplasmic reticulum] + L-carnitine [endoplasmic reticulum] + 7.215e-06 prot_P43155 [extracellular] => CoA [endoplasmic reticulum] + dodecanoylcarnitine [endoplasmic reticulum] | several | - | CRAT | -
HMR_2922 | (9Z,12Z,15Z,18Z,21Z)-tetracosapentaenoylcarnitine [cytosol] + L-carnitine [endoplasmic reticulum] => (9Z,12Z,15Z,18Z,21Z)-tetracosapentaenoylcarnitine [endoplasmic reticulum] + L-carnitine [cytosol] | several | - | SLC22A5 | -
(reversible) | (9Z,12Z,15Z,18Z,21Z)-tetracosapentaenoylcarnitine [endoplasmic reticulum] + L-carnitine [cytosol] => (9Z,12Z,15Z,18Z,21Z)-tetracosapentaenoylcarnitine [cytosol] + L-carnitine [endoplasmic reticulum] | several | - | SLC22A5 | -
(reversible) (arm) | (9Z,12Z,15Z,18Z,21Z)-tetracosapentaenoylcarnitine + CoA => pmet_HMR_2921_REV | cytosol | - | CPT1A or CPT1B | -
(reversible) (No1) | 0.0057438 prot_P50416 [extracellular] + pmet_HMR_2921_REV [cytosol] => (9Z,12Z,15Z,18Z,21Z)-tetracosapentaenoyl-CoA [cytosol] + L-carnitine [cytosol] | several | - | CPT1A | -
(arm) | (9Z,12Z,15Z,18Z,21Z)-tetracosapentaenoyl-CoA + L-carnitine => pmet_HMR_2921 | cytosol | - | CPT1A or CPT1B | -
(No1) | 0.0057438 prot_P50416 [extracellular] + pmet_HMR_2921 [cytosol] => (9Z,12Z,15Z,18Z,21Z)-tetracosapentaenoylcarnitine [cytosol] + CoA [cytosol] | several | - | CPT1A | -
(No2) | 0.0057438 prot_Q92523 [extracellular] + pmet_HMR_2921 [cytosol] => (9Z,12Z,15Z,18Z,21Z)-tetracosapentaenoylcarnitine [cytosol] + CoA [cytosol] | several | - | CPT1B | -
HMR_2789 | L-carnitine [cytosol] + tridecanoylcarnitine [endoplasmic reticulum] => L-carnitine [endoplasmic reticulum] + tridecanoylcarnitine [cytosol] | several | - | SLC22A5 | -
HMR_2925 | (9Z,12Z,15Z,18Z)-tetracosatetraenoylcarnitine [cytosol] + L-carnitine [endoplasmic reticulum] => (9Z,12Z,15Z,18Z)-tetracosatetraenoylcarnitine [endoplasmic reticulum] + L-carnitine [cytosol] | several | - | SLC22A5 | -
(reversible) | (9Z,12Z,15Z,18Z)-tetracosatetraenoylcarnitine [endoplasmic reticulum] + L-carnitine [cytosol] => (9Z,12Z,15Z,18Z)-tetracosatetraenoylcarnitine [cytosol] + L-carnitine [endoplasmic reticulum] | several | - | SLC22A5 | -
(reversible) (arm) | (9Z,12Z,15Z,18Z)-tetracosatetraenoylcarnitine + CoA => pmet_HMR_2924_REV | cytosol | - | CPT1A or CPT1B | -
(reversible) (No1) | 0.0057438 prot_P50416 [extracellular] + pmet_HMR_2924_REV [cytosol] => (9Z,12Z,15Z,18Z)-tetracosatetraenoyl-CoA [cytosol] + L-carnitine [cytosol] | several | - | CPT1A | -
(arm) | (9Z,12Z,15Z,18Z)-tetracosatetraenoyl-CoA + L-carnitine => pmet_HMR_2924 | cytosol | - | CPT1A or CPT1B | -
(No1) | 0.0057438 prot_P50416 [extracellular] + pmet_HMR_2924 [cytosol] => (9Z,12Z,15Z,18Z)-tetracosatetraenoylcarnitine [cytosol] + CoA [cytosol] | several | - | CPT1A | -
(No2) | 0.0057438 prot_Q92523 [extracellular] + pmet_HMR_2924 [cytosol] => (9Z,12Z,15Z,18Z)-tetracosatetraenoylcarnitine [cytosol] + CoA [cytosol] | several | - | CPT1B | -
HMR_2791 | L-carnitine [cytosol] + tetradecanoylcarnitine [endoplasmic reticulum] => L-carnitine [endoplasmic reticulum] + tetradecanoylcarnitine [cytosol] | several | - | SLC22A5 | -
HMR_2928 | (6Z,9Z,12Z,15Z,18Z)-tetracosapentaenoylcarnitine [cytosol] + L-carnitine [endoplasmic reticulum] => (6Z,9Z,12Z,15Z,18Z)-tetracosapentaenoylcarnitine [endoplasmic reticulum] + L-carnitine [cytosol] | several | - | SLC22A5 | -
(reversible) | (6Z,9Z,12Z,15Z,18Z)-tetracosapentaenoylcarnitine [endoplasmic reticulum] + L-carnitine [cytosol] => (6Z,9Z,12Z,15Z,18Z)-tetracosapentaenoylcarnitine [cytosol] + L-carnitine [endoplasmic reticulum] | several | - | SLC22A5 | -
(reversible) (arm) | (6Z,9Z,12Z,15Z,18Z)-tetracosapentaenoylcarnitine + CoA => pmet_HMR_2927_REV | cytosol | - | CPT1A or CPT1B | -
(reversible) (No1) | 0.0057438 prot_P50416 [extracellular] + pmet_HMR_2927_REV [cytosol] => (6Z,9Z,12Z,15Z,18Z)-tetracosapentaenoyl-CoA [cytosol] + L-carnitine [cytosol] | several | - | CPT1A | -
(arm) | (6Z,9Z,12Z,15Z,18Z)-tetracosapentaenoyl-CoA + L-carnitine => pmet_HMR_2927 | cytosol | - | CPT1A or CPT1B | -
(No1) | 0.0057438 prot_P50416 [extracellular] + pmet_HMR_2927 [cytosol] => (6Z,9Z,12Z,15Z,18Z)-tetracosapentaenoylcarnitine [cytosol] + CoA [cytosol] | several | - | CPT1A | -
(No2) | 0.0057438 prot_Q92523 [extracellular] + pmet_HMR_2927 [cytosol] => (6Z,9Z,12Z,15Z,18Z)-tetracosapentaenoylcarnitine [cytosol] + CoA [cytosol] | several | - | CPT1B | -
HMR_2793 | L-carnitine [cytosol] + tetradecenoylcarnitine(5) [endoplasmic reticulum] => L-carnitine [endoplasmic reticulum] + tetradecenoylcarnitine(5) [cytosol] | several | - | SLC22A5 | -
HMR_2931 | (6Z,9Z,12Z,15Z,18Z,21Z)-tetracosahexaenoylcarnitine [cytosol] + L-carnitine [endoplasmic reticulum] => (6Z,9Z,12Z,15Z,18Z,21Z)-tetracosahexaenoylcarnitine [endoplasmic reticulum] + L-carnitine [cytosol] | several | - | SLC22A5 | -
(reversible) | (6Z,9Z,12Z,15Z,18Z,21Z)-tetracosahexaenoylcarnitine [endoplasmic reticulum] + L-carnitine [cytosol] => (6Z,9Z,12Z,15Z,18Z,21Z)-tetracosahexaenoylcarnitine [cytosol] + L-carnitine [endoplasmic reticulum] | several | - | SLC22A5 | -
(reversible) (arm) | (6Z,9Z,12Z,15Z,18Z,21Z)-tetracosahexaenoylcarnitine + CoA => pmet_HMR_2930_REV | cytosol | - | CPT1A or CPT1B | -
(reversible) (No1) | 0.0057438 prot_P50416 [extracellular] + pmet_HMR_2930_REV [cytosol] => (6Z,9Z,12Z,15Z,18Z,21Z)-tetracosahexaenoyl-CoA [cytosol] + L-carnitine [cytosol] | several | - | CPT1A | -
(arm) | (6Z,9Z,12Z,15Z,18Z,21Z)-tetracosahexaenoyl-CoA + L-carnitine => pmet_HMR_2930 | cytosol | - | CPT1A or CPT1B | -
(No1) | 0.0057438 prot_P50416 [extracellular] + pmet_HMR_2930 [cytosol] => (6Z,9Z,12Z,15Z,18Z,21Z)-tetracosahexaenoylcarnitine [cytosol] + CoA [cytosol] | several | - | CPT1A | -
(No2) | 0.0057438 prot_Q92523 [extracellular] + pmet_HMR_2930 [cytosol] => (6Z,9Z,12Z,15Z,18Z,21Z)-tetracosahexaenoylcarnitine [cytosol] + CoA [cytosol] | several | - | CPT1B | -
HMR_2795 | L-carnitine [cytosol] + tetradecenoylcarnitine(7) [endoplasmic reticulum] => L-carnitine [endoplasmic reticulum] + tetradecenoylcarnitine(7) [cytosol] | several | - | SLC22A5 | -
(reversible) | L-carnitine [endoplasmic reticulum] + O-acetylcarnitine [cytosol] => L-carnitine [cytosol] + O-acetylcarnitine [endoplasmic reticulum] | several | - | SLC22A5 | -
HMR_2797 | L-carnitine [cytosol] + tetradecenoylcarnitine(9) [endoplasmic reticulum] => L-carnitine [endoplasmic reticulum] + tetradecenoylcarnitine(9) [cytosol] | several | - | SLC22A5 | -
(reversible) | L-carnitine [endoplasmic reticulum] + malonyl-carnitin [cytosol] => L-carnitine [cytosol] + malonyl-carnitin [endoplasmic reticulum] | several | - | SLC25A20 or SLC25A29 | -
HMR_2799 | L-carnitine [cytosol] + pentadecanoylcarnitine [endoplasmic reticulum] => L-carnitine [endoplasmic reticulum] + pentadecanoylcarnitine [cytosol] | several | - | SLC22A5 | -
(reversible) | L-carnitine [endoplasmic reticulum] + tridecanoylcarnitine [cytosol] => L-carnitine [cytosol] + tridecanoylcarnitine [endoplasmic reticulum] | several | - | SLC22A5 | -
HMR_2801 | L-carnitine [cytosol] + L-palmitoylcarnitine [endoplasmic reticulum] => L-carnitine [endoplasmic reticulum] + L-palmitoylcarnitine [cytosol] | several | - | SLC22A5 | -
(reversible) | L-carnitine [endoplasmic reticulum] + tetradecanoylcarnitine [cytosol] => L-carnitine [cytosol] + tetradecanoylcarnitine [endoplasmic reticulum] | several | - | SLC22A5 | -
HMR_2805 | hexadecenoylcarnitine(9) [endoplasmic reticulum] + L-carnitine [cytosol] => hexadecenoylcarnitine(9) [cytosol] + L-carnitine [endoplasmic reticulum] | several | - | SLC22A5 | -
(reversible) | hexadecenoylcarnitine(9) [cytosol] + L-carnitine [endoplasmic reticulum] => hexadecenoylcarnitine(9) [endoplasmic reticulum] + L-carnitine [cytosol] | several | - | SLC22A5 | -
(reversible) (No1) | CoA [endoplasmic reticulum] + hexadecenoylcarnitine(9) [endoplasmic reticulum] + 7.215e-06 prot_P43155 [extracellular] => 7-hexadecenoyl-CoA [endoplasmic reticulum] + L-carnitine [endoplasmic reticulum] | several | - | CRAT | -
(No1) | 7-hexadecenoyl-CoA [endoplasmic reticulum] + L-carnitine [endoplasmic reticulum] + 7.215e-06 prot_P43155 [extracellular] => CoA [endoplasmic reticulum] + hexadecenoylcarnitine(9) [endoplasmic reticulum] | several | - | CRAT | -
(reversible) | L-carnitine [endoplasmic reticulum] + tetradecenoylcarnitine(5) [cytosol] => L-carnitine [cytosol] + tetradecenoylcarnitine(5) [endoplasmic reticulum] | several | - | SLC22A5 | -
HMR_2807 | L-carnitine [cytosol] + palmitoleoyl-carnitine [endoplasmic reticulum] => L-carnitine [endoplasmic reticulum] + palmitoleoyl-carnitine [cytosol] | several | - | SLC22A5 | -
(reversible) | L-carnitine [endoplasmic reticulum] + tetradecenoylcarnitine(7) [cytosol] => L-carnitine [cytosol] + tetradecenoylcarnitine(7) [endoplasmic reticulum] | several | - | SLC22A5 | -
HMR_2811 | heptadecanoylcarnitine [endoplasmic reticulum] + L-carnitine [cytosol] => heptadecanoylcarnitine [cytosol] + L-carnitine [endoplasmic reticulum] | several | - | SLC22A5 | -
(reversible) | heptadecanoylcarnitine [cytosol] + L-carnitine [endoplasmic reticulum] => heptadecanoylcarnitine [endoplasmic reticulum] + L-carnitine [cytosol] | several | - | SLC22A5 | -
(No1) | CoA [endoplasmic reticulum] + heptadecanoylcarnitine [endoplasmic reticulum] + 7.215e-06 prot_P43155 [extracellular] => heptadecanoyl-CoA [endoplasmic reticulum] + L-carnitine [endoplasmic reticulum] | several | - | CRAT | -
(reversible) (No1) | heptadecanoyl-CoA [endoplasmic reticulum] + L-carnitine [endoplasmic reticulum] + 7.215e-06 prot_P43155 [extracellular] => CoA [endoplasmic reticulum] + heptadecanoylcarnitine [endoplasmic reticulum] | several | - | CRAT | -
(reversible) | L-carnitine [endoplasmic reticulum] + tetradecenoylcarnitine(9) [cytosol] => L-carnitine [cytosol] + tetradecenoylcarnitine(9) [endoplasmic reticulum] | several | - | SLC22A5 | -
HMR_2813 | heptadecenoylcarnitine(7) [endoplasmic reticulum] + L-carnitine [cytosol] => heptadecenoylcarnitine(7) [cytosol] + L-carnitine [endoplasmic reticulum] | several | - | SLC22A5 | -
(reversible) | heptadecenoylcarnitine(7) [cytosol] + L-carnitine [endoplasmic reticulum] => heptadecenoylcarnitine(7) [endoplasmic reticulum] + L-carnitine [cytosol] | several | - | SLC22A5 | -
(reversible) (No1) | CoA [endoplasmic reticulum] + heptadecenoylcarnitine(7) [endoplasmic reticulum] + 7.215e-06 prot_P43155 [extracellular] => (10Z)-heptadecenoyl-CoA [endoplasmic reticulum] + L-carnitine [endoplasmic reticulum] | several | - | CRAT | -
(No1) | (10Z)-heptadecenoyl-CoA [endoplasmic reticulum] + L-carnitine [endoplasmic reticulum] + 7.215e-06 prot_P43155 [extracellular] => CoA [endoplasmic reticulum] + heptadecenoylcarnitine(7) [endoplasmic reticulum] | several | - | CRAT | -
(reversible) | L-carnitine [endoplasmic reticulum] + pentadecanoylcarnitine [cytosol] => L-carnitine [cytosol] + pentadecanoylcarnitine [endoplasmic reticulum] | several | - | SLC22A5 | -
HMR_2815 | heptadecenoylcarnitine(8) [endoplasmic reticulum] + L-carnitine [cytosol] => heptadecenoylcarnitine(8) [cytosol] + L-carnitine [endoplasmic reticulum] | several | - | SLC22A5 | -
(reversible) | heptadecenoylcarnitine(8) [cytosol] + L-carnitine [endoplasmic reticulum] => heptadecenoylcarnitine(8) [endoplasmic reticulum] + L-carnitine [cytosol] | several | - | SLC22A5 | -
(reversible) (No1) | CoA [endoplasmic reticulum] + heptadecenoylcarnitine(8) [endoplasmic reticulum] + 7.215e-06 prot_P43155 [extracellular] => 9-heptadecenoyl-CoA [endoplasmic reticulum] + L-carnitine [endoplasmic reticulum] | several | - | CRAT | -
(No1) | 9-heptadecenoyl-CoA [endoplasmic reticulum] + L-carnitine [endoplasmic reticulum] + 7.215e-06 prot_P43155 [extracellular] => CoA [endoplasmic reticulum] + heptadecenoylcarnitine(8) [endoplasmic reticulum] | several | - | CRAT | -
(reversible) | L-carnitine [endoplasmic reticulum] + L-palmitoylcarnitine [cytosol] => L-carnitine [cytosol] + L-palmitoylcarnitine [endoplasmic reticulum] | several | - | SLC22A5 | -
HMR 2817 | L-carnitine [cytosol] + stearoylcarnitine [endoplasmic reticulum] => L-carnitine [endoplasmic reticulum] + stearoylcarnitine [cytosol] | several | - | SLC22A5 | -
(reversible) | L-carnitine [endoplasmic reticulum] + palmitoleoyl-carnitine [cytosol] => L-carnitine [cytosol] + palmitoleoyl-carnitine [endoplasmic reticulum] | several | - | SLC22A5 | -
HMR 2821 | L-carnitine [cytosol] + octadecenoylcarnitine(5) [endoplasmic reticulum] => L-carnitine [endoplasmic reticulum] + octadecenoylcarnitine(5) [cytosol] | several | - | SLC22A5 | -
(reversible) | L-carnitine [endoplasmic reticulum] + stearoylcarnitine [cytosol] => L-carnitine [cytosol] + stearoylcarnitine [endoplasmic reticulum] | several | - | SLC22A5 | -
HMR_2823 | L-carnitine [cytosol] + octadecenoylcarnitine(7) [endoplasmic reticulum] => L-carnitine [endoplasmic reticulum] + octadecenoylcarnitine(7) [cytosol] | several | - | SLC22A5 | -
(reversible) | L-carnitine [endoplasmic reticulum] + octadecenoylcarnitine(5) [cytosol] => L-carnitine [cytosol] + octadecenoylcarnitine(5) [endoplasmic reticulum] | several | - | SLC22A5 | -
HMR_2831 | L-carnitine [cytosol] + octadecenoylcarnitine(11) [endoplasmic reticulum] => L-carnitine [endoplasmic reticulum] + octadecenoylcarnitine(11) [cytosol] | several | - | SLC22A5 | -
(reversible) | L-carnitine [endoplasmic reticulum] + octadecenoylcarnitine(7) [cytosol] => L-carnitine [cytosol] + octadecenoylcarnitine(7) [endoplasmic reticulum] | several | - | SLC22A5 | -
HMR_2835 | L-carnitine [cytosol] + nonadecanoylcarnitine [endoplasmic reticulum] => L-carnitine [endoplasmic reticulum] + nonadecanoylcarnitine [cytosol] | several | - | SLC22A5 | -
(reversible) | L-carnitine [endoplasmic reticulum] + octadecenoylcarnitine(11) [cytosol] => L-carnitine [cytosol] + octadecenoylcarnitine(11) [endoplasmic reticulum] | several | - | SLC22A5 | -
HMR_2837 | eicosanoylcarnitine [endoplasmic reticulum] + L-carnitine [cytosol] => eicosanoylcarnitine [cytosol] + L-carnitine [endoplasmic reticulum] | several | - | SLC22A5 | -
(reversible) | eicosanoylcarnitine [cytosol] + L-carnitine [endoplasmic reticulum] => eicosanoylcarnitine [endoplasmic reticulum] + L-carnitine [cytosol] | several | - | SLC22A5 | -
(No1) | CoA [endoplasmic reticulum] + eicosanoylcarnitine [endoplasmic reticulum] + 7.215e-06 prot_P43155 [extracellular] => eicosanoyl-CoA [endoplasmic reticulum] + L-carnitine [endoplasmic reticulum] | several | - | CRAT | -
(reversible) (No1) | eicosanoyl-CoA [endoplasmic reticulum] + L-carnitine [endoplasmic reticulum] + 7.215e-06 prot_P43155 [extracellular] => CoA [endoplasmic reticulum] + eicosanoylcarnitine [endoplasmic reticulum] | several | - | CRAT | -
(reversible) | L-carnitine [endoplasmic reticulum] + nonadecanoylcarnitine [cytosol] => L-carnitine [cytosol] + nonadecanoylcarnitine [endoplasmic reticulum] | several | - | SLC22A5 | -
HMR_2839 | eicosenoylcarnitine(9) [endoplasmic reticulum] + L-carnitine [cytosol] => eicosenoylcarnitine(9) [cytosol] + L-carnitine [endoplasmic reticulum] | several | - | SLC22A5 | -
(reversible) | eicosenoylcarnitine(9) [cytosol] + L-carnitine [endoplasmic reticulum] => eicosenoylcarnitine(9) [endoplasmic reticulum] + L-carnitine [cytosol] | several | - | SLC22A5 | -
(reversible) (No1) | CoA [endoplasmic reticulum] + eicosenoylcarnitine(9) [endoplasmic reticulum] + 7.215e-06 prot_P43155 [extracellular] => (11Z)-eicosenoyl-CoA [endoplasmic reticulum] + L-carnitine [endoplasmic reticulum] | several | - | CRAT | -
(No1) | (11Z)-eicosenoyl-CoA [endoplasmic reticulum] + L-carnitine [endoplasmic reticulum] + 7.215e-06 prot_P43155 [extracellular] => CoA [endoplasmic reticulum] + eicosenoylcarnitine(9) [endoplasmic reticulum] | several | - | CRAT | -
(reversible) | eicosenoylcarnitine(11) [cytosol] + L-carnitine [endoplasmic reticulum] => eicosenoylcarnitine(11) [endoplasmic reticulum] + L-carnitine [cytosol] | several | - | SLC22A5 | -
HMR_2841 | eicosenoylcarnitine(11) [endoplasmic reticulum] + L-carnitine [cytosol] => eicosenoylcarnitine(11) [cytosol] + L-carnitine [endoplasmic reticulum] | several | - | SLC22A5 | -
(reversible) | eicosenoylcarnitine(7) [cytosol] + L-carnitine [endoplasmic reticulum] => eicosenoylcarnitine(7) [endoplasmic reticulum] + L-carnitine [cytosol] | several | - | SLC22A5 | -
HMR_2843 | eicosenoylcarnitine(7) [endoplasmic reticulum] + L-carnitine [cytosol] => eicosenoylcarnitine(7) [cytosol] + L-carnitine [endoplasmic reticulum] | several | - | SLC22A5 | -
(reversible) | heneicosanoylcarnitine [cytosol] + L-carnitine [endoplasmic reticulum] => heneicosanoylcarnitine [endoplasmic reticulum] + L-carnitine [cytosol] | several | - | SLC22A5 | -
HMR_2849 | heneicosanoylcarnitine [endoplasmic reticulum] + L-carnitine [cytosol] => heneicosanoylcarnitine [cytosol] + L-carnitine [endoplasmic reticulum] | several | - | SLC22A5 | -
(reversible) | docosanoylcarnitine [cytosol] + L-carnitine [endoplasmic reticulum] => docosanoylcarnitine [endoplasmic reticulum] + L-carnitine [cytosol] | several | - | SLC22A5 | -
HMR 2851 | docosanoylcarnitine [endoplasmic reticulum] + L-carnitine [cytosol] => docosanoylcarnitine [cytosol] + L-carnitine [endoplasmic reticulum] | several | - | SLC22A5 | -
(reversible) | docosenoylcarnitine [cytosol] + L-carnitine [endoplasmic reticulum] => docosenoylcarnitine [endoplasmic reticulum] + L-carnitine [cytosol] | several | - | SLC22A5 | -
HMR_2853 | docosenoylcarnitine [endoplasmic reticulum] + L-carnitine [cytosol] => docosenoylcarnitine [cytosol] + L-carnitine [endoplasmic reticulum] | several | - | SLC22A5 | -
(reversible) | docosenoylcarnitine(11) [cytosol] + L-carnitine [endoplasmic reticulum] => docosenoylcarnitine(11) [endoplasmic reticulum] + L-carnitine [cytosol] | several | - | SLC22A5 | -
HMR_2855 | docosenoylcarnitine(11) [endoplasmic reticulum] + L-carnitine [cytosol] => docosenoylcarnitine(11) [cytosol] + L-carnitine [endoplasmic reticulum] | several | - | SLC22A5 | -
(reversible) | L-carnitine [endoplasmic reticulum] + octadecatrienoylcarnitine [cytosol] => L-carnitine [cytosol] + octadecatrienoylcarnitine [endoplasmic reticulum] | several | - | SLC22A5 | -
HMR 2857 | L-carnitine [cytosol] + octadecatrienoylcarnitine [endoplasmic reticulum] => L-carnitine [endoplasmic reticulum] + octadecatrienoylcarnitine [cytosol] | several | - | SLC22A5 | -
(reversible) | docosahexaenoylcarnitine [cytosol] + L-carnitine [endoplasmic reticulum] => docosahexaenoylcarnitine [endoplasmic reticulum] + L-carnitine [cytosol] | several | - | SLC22A5 | -
HMR_2869 | docosahexaenoylcarnitine [endoplasmic reticulum] + L-carnitine [cytosol] => docosahexaenoylcarnitine [cytosol] + L-carnitine [endoplasmic reticulum] | several | - | SLC22A5 | -
(reversible) | L-carnitine [endoplasmic reticulum] + linoleic-carnitine [cytosol] => L-carnitine [cytosol] + linoleic-carnitine [endoplasmic reticulum] | several | - | SLC22A5 | -
HMR_2880 | L-carnitine [cytosol] + linoleic-carnitine [endoplasmic reticulum] => L-carnitine [endoplasmic reticulum] + linoleic-carnitine [cytosol] | several | - | SLC22A5 | -
(reversible) | gamma-linolenoylcarnitine [cytosol] + L-carnitine [endoplasmic reticulum] => gamma-linolenoylcarnitine [endoplasmic reticulum] + L-carnitine [cytosol] | several | - | SLC22A5 | -
HMR 2884 | gamma-linolenoylcarnitine [endoplasmic reticulum] + L-carnitine [cytosol] => gamma-linolenoylcarnitine [cytosol] + L-carnitine [endoplasmic reticulum] | several | - | SLC22A5 | -
(reversible) | eicosatrienoylcarnitine [cytosol] + L-carnitine [endoplasmic reticulum] => eicosatrienoylcarnitine [endoplasmic reticulum] + L-carnitine [cytosol] | several | - | SLC22A5 | -
HMR 2888 | eicosatrienoylcarnitine [endoplasmic reticulum] + L-carnitine [cytosol] => eicosatrienoylcarnitine [cytosol] + L-carnitine [endoplasmic reticulum] | several | - | SLC22A5 | -
(reversible) | arachidonyl-carnitine [cytosol] + L-carnitine [endoplasmic reticulum] => arachidonyl-carnitine [endoplasmic reticulum] + L-carnitine [cytosol] | several | - | SLC22A5 | -
HMR_2892 | arachidonyl-carnitine [endoplasmic reticulum] + L-carnitine [cytosol] => arachidonyl-carnitine [cytosol] + L-carnitine [endoplasmic reticulum] | several | - | SLC22A5 | -
(reversible) | L-carnitine [endoplasmic reticulum] + ocosatetraenoylcarnitine [cytosol] => L-carnitine [cytosol] + ocosatetraenoylcarnitine [endoplasmic reticulum] | several | - | SLC22A5 | -
HMR_2896 | L-carnitine [cytosol] + ocosatetraenoylcarnitine [endoplasmic reticulum] => L-carnitine [endoplasmic reticulum] + ocosatetraenoylcarnitine [cytosol] | several | - | SLC22A5 | -
(reversible) | eicosadienoylcarnitine [cytosol] + L-carnitine [endoplasmic reticulum] => eicosadienoylcarnitine [endoplasmic reticulum] + L-carnitine [cytosol] | several | - | SLC22A5 | -
HMR_2900 | eicosadienoylcarnitine [endoplasmic reticulum] + L-carnitine [cytosol] => eicosadienoylcarnitine [cytosol] + L-carnitine [endoplasmic reticulum] | several | - | SLC22A5 | -
(reversible) | L-carnitine [endoplasmic reticulum] + tricosanoylcarnitine [cytosol] => L-carnitine [cytosol] + tricosanoylcarnitine [endoplasmic reticulum] | several | - | SLC22A5 | -
HMR_2907 | L-carnitine [cytosol] + tricosanoylcarnitine [endoplasmic reticulum] => L-carnitine [endoplasmic reticulum] + tricosanoylcarnitine [cytosol] | several | - | SLC22A5 | -
(reversible) | L-carnitine [endoplasmic reticulum] + tetracosanoylcarnitine [cytosol] => L-carnitine [cytosol] + tetracosanoylcarnitine [endoplasmic reticulum] | several | - | SLC22A5 | -
HMR_2910 | L-carnitine [cytosol] + tetracosanoylcarnitine [endoplasmic reticulum] => L-carnitine [endoplasmic reticulum] + tetracosanoylcarnitine [cytosol] | several | - | SLC22A5 | -
(reversible) | hexacosanoylcarnitine [cytosol] + L-carnitine [endoplasmic reticulum] => hexacosanoylcarnitine [endoplasmic reticulum] + L-carnitine [cytosol] | several | - | SLC22A5 | -
HMR_2916 | hexacosanoylcarnitine [endoplasmic reticulum] + L-carnitine [cytosol] => hexacosanoylcarnitine [cytosol] + L-carnitine [endoplasmic reticulum] | several | - | SLC22A5 | -
(arm) | CoA + hexacosanoylcarnitine => pmet_HMR_2915 | cytosol | - | CPT1A or CPT1B | -

Subsystem: Carnitine shuttle (endoplasmic reticular)